One subsystem of Path2Models BMID000000141503, a genome-scale metabolic model of Methanococcoides burtonii (strain DSM 6242): 2 reactions and 5 genes.
The model assigns no subsystems; reactions are grouped by the KEGG pathway of their KEGG reaction, so a group may be only a fragment of its pathway. Arrows are two-way because the pipeline did not curate directions.

- 2-oxoglutarate + L-tyrosine zwitterion <=> 3-(4-hydroxyphenyl)pyruvate + L-glutamate in the intracellular. L-tyrosine:2-oxoglutarate aminotransferase (EC 2.6.1.1, 2.6.1.5, 2.6.1.57, 2.6.1.9), encoded by MBUR_RS02175 [Mbur_0428] or MBUR_RS09770 [Mbur_1888] or hisC [Mbur_2203].
- prephenate + NAD(+) <=> NADH(2-) + CO(2) + 3-(4-hydroxyphenyl)pyruvate in the intracellular. Prephenate:NAD+ oxidoreductase(decarboxylating) (EC 1.3.1.12, 1.3.1.43, 1.3.1.52), encoded by MBUR_RS10335 [Mbur_1997] or MetaCyc_GHBZ_2033_MONOMER.

Genes: MBUR_RS02175, MBUR_RS09770, hisC, MBUR_RS10335, MetaCyc_GHBZ_2033_MONOMER

Subsystem: Novobiocin biosynthesis